Cysteine and methionine metabolism in Clostridium botulinum (strain 230613 / Type F)
Subsystem of Path2Models BMID000000142743, a genome-scale metabolic model of Clostridium botulinum (strain 230613 / Type F). It holds 32 reactions and 33 genes.
The model assigns no subsystems; reactions are grouped by the KEGG pathway of their KEGG reaction, so a group may be only a fragment of its pathway. Arrows are two-way because the pipeline did not curate directions.

reaction | equation | compartment | EC | gene rule | PMID
ATP:L-aspartate 4-phosphotransferase | ATP + L-aspartate(1-) ⇌ 4-phosphonato-L-aspartic acid(2-) + ADP | intracellular | 2.7.2.4 | CBF_1699 or CBF_2455 or CBF_3492 | -
L-Aspartate-4-semialdehyde:NADP+ oxidoreductase (phosphorylating) | H(+) + 4-phosphonato-L-aspartic acid(2-) + NADPH ⇌ L-aspartate 4-semialdehyde + NADP(+) + phosphate | intracellular | 1.2.1.11 | CBF_3205 | -
L-Homoserine:NAD+ oxidoreductase | H(+) + NADH(2-) + L-aspartate 4-semialdehyde ⇌ L-homoserine zwitterion + NAD(+) | intracellular | 1.1.1.3 | CBF_1700 or CBF_1920 | -
L-homoserine:NADP+ oxidoreductase | H(+) + L-aspartate 4-semialdehyde + NADPH ⇌ L-homoserine zwitterion + NADP(+) | intracellular | 1.1.1.3 | CBF_1700 or CBF_1920 | -
Succinyl-CoA:L-homoserine O-succinyltransferase | CoA + O-succinyl-L-homoserinate(1-) ⇌ L-homoserine zwitterion + succinyl-CoA(5-) | intracellular | 2.3.1.46 | CBF_1919 | -
3-Mercaptolactate:NAD+ oxidoreductase | H(+) + NADH(2-) + 3-mercaptopyruvate ⇌ NAD(+) + 3-Mercaptolactate | intracellular | 1.1.1.27 | CBF_1580 | -
5-Methylthio-5-deoxy-D-ribose-1-phosphate ketol-isomerase | S-methyl-5-thio-alpha-D-ribose 1-phosphate(2-) ⇌ S-methyl-5-thio-D-ribulose 1-phosphate(2-) | intracellular | 5.3.1.23 | CBF_1327 | -
ATP:S5-methyl-5-thio-D-ribose 1-phosphotransferase | H(+) + S-methyl-5-thio-alpha-D-ribose 1-phosphate(2-) + ADP ⇌ ATP + 5-S-methyl-5-thio-alpha-D-ribofuranose | intracellular | 2.7.1.100 | CBF_1326 | -
Methylthioadenosine methylthioribohydrolase | adenine + 5-S-methyl-5-thio-alpha-D-ribofuranose ⇌ 5'-S-methyl-5'-thioadenosine + H2O | intracellular | 3.2.2.16, 3.2.2.9 | CBF_1534 | -
L-cystathionine L-homocysteine-lyase (deaminating; pyruvate-forming) | H2O + L-cystathionine dizwitterion ⇌ homocysteine zwitterion + NH4(+) + pyruvate | intracellular | 4.4.1.8 | CBF_0786 or CBF_1474 or CBF_2015 | -
5-Methyltetrahydrofolate:L-homocysteine S-methyltransferase | L-methionine zwitterion + (6S)-5,6,7,8-tetrahydrofolate ⇌ homocysteine zwitterion + 5-methyltetrahydrofolate(2-) | intracellular | 2.1.1.13, 2.1.1.14 | CBF_1683 | -
S-(5-deoxy-D-ribos-5-yl)-L-homocysteine homocysteine-lyase [(4S)-4,5-dihydroxypentan-2,3-dione-forming] | homocysteine zwitterion + (S)-4,5-dihydroxypentane-2,3-dione ⇌ S-(5-deoxy-D-ribos-5-yl)-L-homocysteine zwitterion | intracellular | 4.4.1.21 | CBF_0785 | -
S-Adenosyl-L-homocysteine homocysteinylribohydrolase | adenine + S-(5-deoxy-D-ribos-5-yl)-L-homocysteine zwitterion ⇌ S-adenosyl-L-homocysteine + H2O | intracellular | 3.2.2.9 | CBF_1534 | -
S-Adenosyl-L-methionine:DNA (cytosine-5-)-methyltransferase | H(+) + a DNA 5-methylcytosine + S-adenosyl-L-homocysteine ⇌ DNA-Cytosines + S-adenosyl-L-methionine | intracellular | 2.1.1.37 | CBF_2114 or CBF_2423 or CBF_3281 | -
S-adenosyl-L-methionine carboxy-lyase [(5-deoxy-5-adenosyl)(3-aminopropyl)methylsulfonium-forming] | H(+) + S-adenosyl-L-methionine ⇌ CO(2) + S-adenosylmethioninaminium | intracellular | 4.1.1.50 | CBF_3521 | -
ATP:L-methionine S-adenosyltransferase | H2O + ATP + L-methionine zwitterion ⇌ diphosphate(3-) + S-adenosyl-L-methionine + phosphate | intracellular | 2.5.1.6 | CBF_0200 | -
S-Adenosyl-L-methionine:L-homocysteine S-methyltransferase | H(+) + S-adenosyl-L-homocysteine + L-methionine zwitterion ⇌ homocysteine zwitterion + S-adenosyl-L-methionine | intracellular | 2.1.1.-, 2.1.1.10 | CBF_1683 | -
O-acetyl-L-homoserine:hydrogen sulfide S-(3-amino-3-carboxypropyl)transferase | O-acetyl-L-homoserine zwitterion + hydrogen sulfide ⇌ homocysteine zwitterion + acetate | intracellular | 2.5.1.49, 4.2.99.10, 4.2.99.8 | CBF_1921 | -
O3-acetyl-L-serine:hydrogen-sulfide 2-amino-2-carboxyethyltransferase | acetate + L-cysteine zwitterion ⇌ O-acetyl-L-serine zwitterion + hydrogen sulfide | intracellular | 2.5.1.47, 2.5.1.49, 2.5.1.65, 4.2.99.8 | CBF_0238 or CBF_0784 or CBF_1234 | -
acetyl-CoA:L-serine O-acetyltransferase | CoA + O-acetyl-L-serine zwitterion ⇌ acetyl-CoA(4-) + L-serine | intracellular | 2.3.1.30 | CBF_0239 | -
L-Serine hydro-lyase | 2-aminoacrylic acid + H2O ⇌ L-serine | intracellular | 4.3.1.17 | CBF_1271 | -
L-Cysteine hydrogen-sulfide-lyase (deaminating; pyruvate-forming) | H2O + L-cysteine zwitterion ⇌ H(+) + NH4(+) + pyruvate + hydrogen sulfide | intracellular | 4.1.99.1, 4.4.1.1, 4.4.1.8 | CBF_0786 or CBF_1474 or CBF_2015 | -
L-methionine methanethiol-lyase (deaminating;2-oxobutanoate-forming) | H2O + L-methionine zwitterion ⇌ NH4(+) + 2-oxobutanoate + methanethiol | intracellular | 4.4.1.11 | CBF_0034 | -
L-Cystine L-Cysteine-lyase (deaminating) | H2O + L-cystine zwitterion ⇌ NH4(+) + pyruvate + 3-disulfanyl-L-alanine zwitterion | intracellular | 4.4.1.1, 4.4.1.8 | CBF_0786 or CBF_1474 or CBF_2015 | -
3-Mercaptopyruvate:cyanide sulfurtransferase | pyruvate + trioxidosulfanidosulfate(1-) ⇌ 3-mercaptopyruvate + HSO(3)(-) | intracellular | 2.8.1.2 | CBF_0849 or CBF_2670 | -
L-cysteine:2-oxoglutarate aminotransferase | 2-oxoglutarate + L-cysteine zwitterion ⇌ 3-mercaptopyruvate + glutamate(1-) | intracellular | 2.6.1.1 | CBF_1066 or CBF_1778 or CBF_2444 | -
L-Cysteine:2-oxoglutarate aminotransferase | 2-oxoglutarate + L-cysteine zwitterion ⇌ 3-mercaptopyruvate + L-glutamate | intracellular | 2.6.1.1, 2.6.1.3 | CBF_1066 or CBF_1778 or CBF_2444 | -
L-cysteate:2-oxoglutarate aminotransferase | 2-oxoglutarate + L-cysteate(1-) ⇌ 3-sulfonatopyruvate(2-) + L-glutamate | intracellular | 2.6.1.1 | CBF_1066 or CBF_1778 or CBF_2444 | -
3-sulfino-L-alanine:2-oxoglutarate aminotransferase | 2-oxoglutarate + 3-sulfino-L-alanine ⇌ 3-sulfinyl-pyruvate + L-glutamate | intracellular | 2.6.1.-, 2.6.1.1 | CBF_1066 or CBF_1778 or CBF_2444 | -
O-acetyl-L-homoserine acetate-lyase (L-homocysteine forming) | H(+) + thioredoxin + trioxidosulfanidosulfate(1-) + O-acetyl-L-homoserine zwitterion ⇌ homocysteine zwitterion + thioredoxin disulfide + acetate + HSO(3)(-) | intracellular | 2.5.1.49 | CBF_1921 | -
Trimethylaminoacetate:L-homosysteine S-methyltransferase | homocysteine zwitterion + betaine ⇌ N,N-dimethylglycine zwitterion + L-methionine zwitterion | intracellular | 2.1.1.5 | CBF_1683 | -
5-Methyltetrahydropteroyltri-L-glutamate:L-homocysteine S-methyltransferase | homocysteine zwitterion + 5-methyltetrahydropteroyltri-L-glutamate(4-) ⇌ tetrahydropteroyltri-L-glutamate(4-) + L-methionine zwitterion | intracellular | 2.1.1.14 | CBF_1683 | -